cholesterol degradation to androstenedione II (cholesterol dehydrogenase) in an organism or community that the file does not name
Subsystem of gapseq_com (YunliEricHsieh/IMIC), a genome-scale metabolic model of an organism or community that the file does not name. It holds 46 reactions and 52 genes.
The model file names no subsystems; reactions are grouped by the subsystem or pathway that their identifiers have in BiGG, VMH, KEGG or MetaCyc, so a group may be only a fragment of its pathway.

reaction | equation | compartment | EC | gene rule | PMID
MNXR190496_c8: acetyl-CoA:propanoyl-CoA 2-C-acetyltransferase | Acetyl-CoA-c0 + Propionyl-CoA-c0 -> 2-Methylacetoacetyl-CoA-c0 + CoA-c0 | c 8 | - | HLX50_08465 or HLX50_19205 | -
MNXR190496_c8_r: acetyl-CoA:propanoyl-CoA 2-C-acetyltransferase | 2-Methylacetoacetyl-CoA-c0 + CoA-c0 -> Acetyl-CoA-c0 + Propionyl-CoA-c0 | c 8 | - | HLX50_07360 | -
MNXR152737_c8: butanoyl-CoA:acetyl-CoA C-butanoyltransferase | Acetyl-CoA-c0 + Butyryl-CoA-c0 -> 3-Oxohexanoyl-CoA-c0 + CoA-c0 | c 8 | - | HLX50_02140 or HLX50_04245 or HLX50_07185 or HLX50_08315 or HLX50_16200 | -
MNXR152737_c8_r: butanoyl-CoA:acetyl-CoA C-butanoyltransferase | 3-Oxohexanoyl-CoA-c0 + CoA-c0 -> Acetyl-CoA-c0 + Butyryl-CoA-c0 | c 8 | - | HLX50_04830 | -
MNXR190501_c8: Octanoyl-CoA:acetyl-CoA C-acyltransferase | Octanoyl-CoA-c0 + Acetyl-CoA-c0 -> 3-Oxodecanoyl-CoA-c0 + CoA-c0 | c 8 | - | HLX50_02015 or HLX50_07825 or HLX50_08110 or HLX50_14995 or HLX50_23655 | -
MNXR190501_c8_r: Octanoyl-CoA:acetyl-CoA C-acyltransferase | 3-Oxodecanoyl-CoA-c0 + CoA-c0 -> Octanoyl-CoA-c0 + Acetyl-CoA-c0 | c 8 | - | HLX50_05355 or HLX50_09775 or HLX50_10420 or HLX50_18945 or HLX50_19225 | -
MNXR190505_c8: myristoyl-CoA:acetylCoA C-myristoyltransferase | Acetyl-CoA-c0 + Myristoyl-CoA-c0 -> 3-Oxopalmitoyl-CoA-c0 + CoA-c0 | c 8 | - | HLX50_21085 | -
MNXR190505_c8_r: myristoyl-CoA:acetylCoA C-myristoyltransferase | 3-Oxopalmitoyl-CoA-c0 + CoA-c0 -> Acetyl-CoA-c0 + Myristoyl-CoA-c0 | c 8 | - | HLX50_05355 or HLX50_09775 or HLX50_10420 or HLX50_18945 or HLX50_19225 | -
MNXR190103_c8: Decanoyl-CoA:acetyl-CoA C-acyltransferase | Decanoyl-CoA-c0 + Acetyl-CoA-c0 -> 3-Oxododecanoyl-CoA-c0 + CoA-c0 | c 8 | - | HLX50_02140 or HLX50_04245 or HLX50_07185 or HLX50_08315 or HLX50_16200 | -
MNXR190103_c8_r: Decanoyl-CoA:acetyl-CoA C-acyltransferase | 3-Oxododecanoyl-CoA-c0 + CoA-c0 -> Decanoyl-CoA-c0 + Acetyl-CoA-c0 | c 8 | - | HLX50_12195 | -
MNXR190498_c8: Hexanoyl-CoA:acetyl-CoA C-acyltransferase | Hexanoyl-CoA-c0 + Acetyl-CoA-c0 -> 3-Oxooctanoyl-CoA-c0 + CoA-c0 | c 8 | - | HLX50_02140 | -
MNXR190498_c8_r: Hexanoyl-CoA:acetyl-CoA C-acyltransferase | 3-Oxooctanoyl-CoA-c0 + CoA-c0 -> Hexanoyl-CoA-c0 + Acetyl-CoA-c0 | c 8 | - | HLX50_07960 | -
MNXR145335_c8: Acyl-CoA:acetyl-CoA C-acyltransferase | Acetyl-CoA-c0 + Acyl-CoA-c0 -> CoA-c0 + 3-Oxoacyl-CoA-c0 | c 8 | - | HLX50_11675 and HLX50_11670 and HLX50_22645 | -
MNXR145335_c8_r: Acyl-CoA:acetyl-CoA C-acyltransferase | CoA-c0 + 3-Oxoacyl-CoA-c0 -> Acetyl-CoA-c0 + Acyl-CoA-c0 | c 8 | - | HLX50_00165 | -
MNXR190503_c8: Lauroyl-CoA:acetyl-CoA C-acyltransferase | Acetyl-CoA-c0 + Lauroyl-CoA-c0 -> 3-Oxotetradecanoyl-CoA-c0 + CoA-c0 | c 8 | - | HLX50_21920 | -
MNXR190503_c8_r: Lauroyl-CoA:acetyl-CoA C-acyltransferase | 3-Oxotetradecanoyl-CoA-c0 + CoA-c0 -> Acetyl-CoA-c0 + Lauroyl-CoA-c0 | c 8 | - | HLX50_10105 | -
MNXR111474_c8: R07891 | Acetyl-CoA-c0 + OPC6-CoA-c0 -> CoA-c0 + 3-Oxo-OPC8-CoA-c0 | c 8 | - | HLX50_12585 | -
MNXR134477_c8: acetyl-CoA C-acyltransferase, putative / 3-ketoacyl-CoA thiolase, putative | 3alpha,7alpha-Dihydroxy-5beta-24-oxocholestanoyl-CoA-c0 + CoA-c0 -> Propionyl-CoA-c0 + Chenodeoxyglycocholoyl-CoA-c0 | c 8 | - | HLX50_08530 or HLX50_11260 or HLX50_17800 | -
MNXR146395_c8: 3alpha,7alpha,12alpha-trihydroxy-5beta-cholanoyl-CoA:propanoyl-CoA C-acyltransferase | Choloyl-CoA-c0 + Propionyl-CoA-c0 -> 3alpha,7alpha,12alpha-Trihydroxy-5beta-24-oxocholestanoyl-CoA-c0 + CoA-c0 | c 8 | - | HLX50_22670 | -
MNXR146395_c8_r: 3alpha,7alpha,12alpha-trihydroxy-5beta-cholanoyl-CoA:propanoyl-CoA C-acyltransferase | 3alpha,7alpha,12alpha-Trihydroxy-5beta-24-oxocholestanoyl-CoA-c0 + CoA-c0 -> Choloyl-CoA-c0 + Propionyl-CoA-c0 | c 8 | - | HLX50_21315 | -
MNXR189183_c8: 4,8,12-Trimethyltridecanoyl-CoA:propanoyl-CoA C2-4,8,12-trimethyltridecanoyltransferase | 4,8,12-Trimethyltridecanoyl-CoA-c0 + Propionyl-CoA-c0 -> 3-Oxopristanoyl-CoA-c0 + CoA-c0 | c 8 | - | HLX50_22285 | -
MNXR189183_c8_r: 4,8,12-Trimethyltridecanoyl-CoA:propanoyl-CoA C2-4,8,12-trimethyltridecanoyltransferase | 3-Oxopristanoyl-CoA-c0 + CoA-c0 -> 4,8,12-Trimethyltridecanoyl-CoA-c0 + Propionyl-CoA-c0 | c 8 | - | HLX50_09540 or HLX50_09810 | -
MNXR188833_c8: Propanoyl-CoA:acetyl-CoA C-acyltransferase | Chenodeoxycholoyl-CoA-c0 + Propionyl-CoA-c0 -> 3alpha,7alpha-Dihydroxy-5beta-24-oxocholestanoyl-CoA-c0 + CoA-c0 | c 8 | - | HLX50_22345 | -
MNXR188833_c8_r: Propanoyl-CoA:acetyl-CoA C-acyltransferase | 3alpha,7alpha-Dihydroxy-5beta-24-oxocholestanoyl-CoA-c0 + CoA-c0 -> Chenodeoxycholoyl-CoA-c0 + Propionyl-CoA-c0 | c 8 | - | HLX50_12195 | -
MNXR109642_c8: R05506 | CoA-c0 + Benzoyl acetyl-CoA-c0 -> H+-c0 + Acetyl-CoA-c0 + Benzoyl-CoA-c0 | c 8 | - | - | -
MNXR111478_c8: R07895 | Acetyl-CoA-c0 + OPC4-CoA-c0 -> CoA-c0 + 3-Oxo-OPC6-CoA-c0 | c 8 | - | (HLX50_12185 or HLX50_20740) and HLX50_12190 | -
MNXR111670_c8: 7-methyl-3-oxo-6-octenoyl-CoA:acetyl-CoA C-acyltransferase | CoA-c0 + 7-Methyl-3-oxo-6-octenoyl-CoA-c0 -> Acetyl-CoA-c0 + 5-Methylhex-4-enoyl-CoA-c0 | c 8 | - | HLX50_07270 | -
MNXR111482_c8: R07899 | Acetyl-CoA-c0 + (+)-7-Isojasmonic acid CoA-c0 -> CoA-c0 + 3-Oxo-OPC4-CoA-c0 | c 8 | - | HLX50_04980 or HLX50_15330 or HLX50_16180 | -
MNXR111674_c8: 3-methylcrotonyl-CoA:acetyl-CoA C-acyltransferase | CoA-c0 + 5-Methyl-3-oxo-4-hexenoyl-CoA-c0 -> H+-c0 + Acetyl-CoA-c0 + Dimethylacryloyl-CoA-c0 | c 8 | - | HLX50_07270 | -
MNXR111520_c8: R07937 | Acetyl-CoA-c0 + (4Z,7Z,10Z,13Z,16Z,19Z)-Docosahexaenoyl-CoA-c0 -> CoA-c0 + (6Z,9Z,12Z,15Z,18Z,21Z)-3-Oxotetracosahexa-6,9,12,15,18,21-enoyl-CoA-c0 | c 8 | - | HLX50_07270 | -
MNXR190507_c8: 3-ketoacyl-CoA thiolase | 3-Oxostearoyl-CoA-c0 + CoA-c0 -> H+-c0 + Acetyl-CoA-c0 + Palmitoyl-CoA-c0 | c 8 | - | - | -
MNXR111536_c8: R07953 | Acetyl-CoA-c0 + (4Z,7Z,10Z,13Z,16Z)-Docosapentaenoyl-CoA-c0 -> CoA-c0 + (6Z,9Z,12Z,15Z,18Z)-3-Oxotetracosapenta-6,9,12,15,18-enoyl-CoA-c0 | c 8 | - | HLX50_07270 | -
MNXR111474_c8_r: R07891 | CoA-c0 + 3-Oxo-OPC8-CoA-c0 -> Acetyl-CoA-c0 + OPC6-CoA-c0 | c 8 | - | HLX50_04290 | -
MNXR109642_c8_r: R05506 | H+-c0 + Acetyl-CoA-c0 + Benzoyl-CoA-c0 -> CoA-c0 + Benzoyl acetyl-CoA-c0 | c 8 | - | HLX50_04270 or HLX50_22380 | -
MNXR111478_c8_r: R07895 | CoA-c0 + 3-Oxo-OPC6-CoA-c0 -> Acetyl-CoA-c0 + OPC4-CoA-c0 | c 8 | - | HLX50_04290 | -
MNXR111670_c8_r: 7-methyl-3-oxo-6-octenoyl-CoA:acetyl-CoA C-acyltransferase | Acetyl-CoA-c0 + 5-Methylhex-4-enoyl-CoA-c0 -> CoA-c0 + 7-Methyl-3-oxo-6-octenoyl-CoA-c0 | c 8 | - | HLX50_04290 | -
MNXR111482_c8_r: R07899 | CoA-c0 + 3-Oxo-OPC4-CoA-c0 -> Acetyl-CoA-c0 + (+)-7-Isojasmonic acid CoA-c0 | c 8 | - | HLX50_04290 | -
MNXR111674_c8_r: 3-methylcrotonyl-CoA:acetyl-CoA C-acyltransferase | H+-c0 + Acetyl-CoA-c0 + Dimethylacryloyl-CoA-c0 -> CoA-c0 + 5-Methyl-3-oxo-4-hexenoyl-CoA-c0 | c 8 | - | HLX50_04290 | -
MNXR111520_c8_r: R07937 | CoA-c0 + (6Z,9Z,12Z,15Z,18Z,21Z)-3-Oxotetracosahexa-6,9,12,15,18,21-enoyl-CoA-c0 -> Acetyl-CoA-c0 + (4Z,7Z,10Z,13Z,16Z,19Z)-Docosahexaenoyl-CoA-c0 | c 8 | - | HLX50_04290 | -
MNXR111536_c8_r: R07953 | CoA-c0 + (6Z,9Z,12Z,15Z,18Z)-3-Oxotetracosapenta-6,9,12,15,18-enoyl-CoA-c0 -> Acetyl-CoA-c0 + (4Z,7Z,10Z,13Z,16Z)-Docosapentaenoyl-CoA-c0 | c 8 | - | HLX50_04290 | -
MNXR112240_c8: 3alpha,7alpha,12alpha-trihydroxy-5beta-cholestan-26-oyl-CoA 25-epimerase | 3 H+-c0 + (25R)-3alpha,7alpha,12alpha-Trihydroxy-5beta-cholestan-26-oyl-CoA-c0 -> (25S)-3alpha,7alpha,12alpha-Trihydroxy-5beta-cholestan-26-oyl-CoA-c0 | c 8 | - | HLX50_02140 | -
MNXR112240_c8_r: 3alpha,7alpha,12alpha-trihydroxy-5beta-cholestan-26-oyl-CoA 25-epimerase | (25S)-3alpha,7alpha,12alpha-Trihydroxy-5beta-cholestan-26-oyl-CoA-c0 -> 3 H+-c0 + (25R)-3alpha,7alpha,12alpha-Trihydroxy-5beta-cholestan-26-oyl-CoA-c0 | c 8 | - | HLX50_20060 | -
MNXR109085_c8: (2S)-2-Methylacyl-CoA 2-epimerase | (2S)-2-Methylacyl-CoA-c0 -> (2R)-2-Methylacyl-CoA-c0 | c 8 | - | HLX50_15205 and HLX50_21835 | -
MNXR109085_c8_r: (2S)-2-Methylacyl-CoA 2-epimerase | (2R)-2-Methylacyl-CoA-c0 -> (2S)-2-Methylacyl-CoA-c0 | c 8 | - | HLX50_14695 | -
MNXR112243_c8: 3alpha,7alpha-dihydroxy-5beta-cholestanoyl-CoA 25-epimerase | (25R)-3alpha,7alpha-Dihydroxy-5beta-cholestanoyl-CoA-c0 -> (25S)-3alpha,7alpha-Dihydroxy-5beta-cholestanoyl-CoA-c0 | c 8 | - | HLX50_09540 or HLX50_09810 | -
MNXR112243_c8_r: 3alpha,7alpha-dihydroxy-5beta-cholestanoyl-CoA 25-epimerase | (25S)-3alpha,7alpha-Dihydroxy-5beta-cholestanoyl-CoA-c0 -> (25R)-3alpha,7alpha-Dihydroxy-5beta-cholestanoyl-CoA-c0 | c 8 | - | HLX50_09540 or HLX50_09810 | -

Genes: HLX50_08465, HLX50_19205, HLX50_02140, HLX50_04245, HLX50_07185, HLX50_08315, HLX50_16200, HLX50_22670, HLX50_02015, HLX50_07825, HLX50_08110, HLX50_14995, HLX50_23655, HLX50_21085, HLX50_08530, HLX50_11260, HLX50_17800, HLX50_22285, HLX50_11675, HLX50_11670, HLX50_22645, HLX50_21920, HLX50_15205, HLX50_21835, HLX50_12585, HLX50_12185, HLX50_20740, HLX50_12190, HLX50_04980, HLX50_15330, HLX50_16180, HLX50_07270, HLX50_22345, HLX50_09540, HLX50_09810, HLX50_07360, HLX50_04830, HLX50_21315, HLX50_05355, HLX50_09775, HLX50_10420, HLX50_18945, HLX50_19225, HLX50_12195, HLX50_07960, HLX50_04270, HLX50_22380, HLX50_00165, HLX50_10105, HLX50_14695, HLX50_04290, HLX50_20060